Sulfur metabolism in Homo sapiens
Subsystem of ecModel_batch (SysBioChalmers/EnzymeConstrained_humanModels), a genome-scale metabolic model of Homo sapiens. It holds 11 reactions and 6 genes.

- 3-sulfinoalanine [cytosol] + AKG [cytosol] + H+ [cytosol] + 8.6266e-07 prot_P17174 [extracellular] => 3-sulfinylpyruvic acid [cytosol] + glutamate [cytosol]. (No1), encoded by GOT1.
- SAM [cytosol] + THF [cytosol] + 5.008e-05 prot_P50135 [extracellular] => 5-methyl-THF [cytosol] + SAH [cytosol]. (No1), encoded by HNMT.
- H2O + PAP => pmet_HMR_4084 in the cytosol. (arm), encoded by BPNT2 or BPNT1.
- pmet_HMR_4084 [cytosol] + 1.712e-05 prot_Q9NX62 [extracellular] => AMP [cytosol] + Pi [cytosol]. (No1), encoded by BPNT2.
- pmet_HMR_4084 [cytosol] + 2.5253e-05 prot_O95861 [extracellular] => AMP [cytosol] + Pi [cytosol]. (No2), encoded by BPNT1.
- H2O + PAPS => pmet_HMR_4187 in the cytosol. (arm), encoded by BPNT2 or BPNT1.
- 1.712e-05 prot_Q9NX62 [extracellular] + pmet_HMR_4187 [cytosol] => adenylyl sulfate [cytosol] + Pi [cytosol]. (No1), encoded by BPNT2.
- 2.5253e-05 prot_O95861 [extracellular] + pmet_HMR_4187 [cytosol] => adenylyl sulfate [cytosol] + Pi [cytosol]. (No2), encoded by BPNT1.
- dimethylglycine + H+ + SAH => pmet_HMR_4701 in the cytosol. (arm), encoded by SARDH or DMGDH.
- 0.0042735 prot_Q9UL12 [extracellular] + pmet_HMR_4701 [cytosol] => SAM [cytosol] + sarcosine [cytosol]. (No1), encoded by SARDH.
- 0.00092593 prot_Q9UI17 [extracellular] + pmet_HMR_4701 [cytosol] => SAM [cytosol] + sarcosine [cytosol]. (No2), encoded by DMGDH.